Pathway: Vitamin B6 metabolism - Dehalococcoides mccartyi GT
KEGG pathway deg00750
Organism: Dehalococcoides mccartyi GT (Prokaryotes > Bacteria > Chloroflexota > Dehalococcoides)
The steps and any description are KEGG's general ones. This genome's genes are matched to them by orthology.
Class: Metabolism > Metabolism of cofactors and vitamins

## Reactions
* D-Ribose 5-phosphate + D-Glyceraldehyde 3-phosphate + L-Glutamine => Pyridoxal phosphate. D-Ribose 5-phosphate + D-Glyceraldehyde 3-phosphate + L-Glutamine <=> Pyridoxal phosphate + L-Glutamate + 3 H2O + Orthophosphate (R10089, EC 4.3.3.6). Catalysed by pyridoxal 5'-phosphate synthase pdxS subunit: DehalGT_0324; pyridoxal 5'-phosphate synthase pdxT subunit: DehalGT_0535.
* O-Phospho-4-hydroxy-L-threonine => 4-Hydroxy-L-threonine. O-Phospho-4-hydroxy-L-threonine + H2O <=> 4-Hydroxy-L-threonine + Orthophosphate (R05086, EC 4.2.3.1). Catalysed by threonine synthase: DehalGT_0946.

## Modules complete in this genome
* Pyridoxal phosphate biosynthesis, R5P + glyceraldehyde-3P + glutamine => pyridoxal-P (M00916)
